allOutput (diCenzo-GC/S_meliloti_pSymA_swapping): Fatty Acid Degradation
Organism: an organism or community that the file does not name
5 reactions and 13 genes.
The model file names no subsystems; reactions are grouped by the subsystem or pathway that their identifiers have in BiGG, VMH, KEGG or MetaCyc, so a group may be only a fragment of its pathway.

1. (S)-3-Hydroxybutanoyl-CoA 3-epimerase, EC 5.1.2.3
   (S)-3-Hydroxybutyryl-CoA ⇌ (R)-3-Hydroxybutanoyl-CoA  (cytosol)
   Genes: smc02227

2. (S)-3-Hydroxybutanoyl-CoA:NAD+ oxidoreductase, EC 1.1.1.211, 1.1.1.35
   NAD + (S)-3-Hydroxybutyryl-CoA ⇌ H+ + NADH + Acetoacetyl-CoA  (cytosol)
   Genes: (smc01638 or smc02227) and smc02227

3. Acetyl-CoA:acetyl-CoA C-acetyltransferase, EC 2.3.1.9
   2 Acetyl-CoA ⇌ CoA + Acetoacetyl-CoA  (cytosol)
   Genes: (smc00262 or smc02228 or smc00966) or (smb20589 or smc02228 or smc00966 or sma1450 or smc03879)

4. (S)-3-Hydroxybutanoyl-CoA hydro-lyase, EC 4.2.1.-, 4.2.1.17, 4.2.1.55
   (S)-3-Hydroxybutyryl-CoA ⇌ H2O + Crotonyl-CoA  (cytosol)
   Genes: smb21633 or smc01806 or smc01669 or smc00976

5. Butanoyl-CoA:oxygen 2-oxidoreductase, EC 1.3.3.6, 1.3.8.1, 1.3.99.-
   Crotonyl-CoA + FADH2 → Butyryl-CoA + FAD  (cytosol)
   Genes: smb21121